One subsystem of ModelinRefCondition_udpgal_c (bgoli/cbmpy-dev), a genome-scale metabolic model of an organism or community that the file does not name: 3 reactions.
The model file names no subsystems; reactions are grouped by the subsystem or pathway that their identifiers have in BiGG, VMH, KEGG or MetaCyc, so a group may be only a fragment of its pathway.

1. beta-ketoacyl-ACP synthase, EC 2.3.1.-, 2.3.1.179, 2.3.1.180
   H+ + Malonyl-[acyl-carrier protein] + Acetyl-ACP => CO2 + Acetoacetyl-ACP + acyl carrier protein  (cytosol)

2. Malonyl-CoA-ACP transacylase, EC 2.3.1.-, 2.3.1.0, 2.3.1.39
   acyl carrier protein + Malonyl-CoA <=> Malonyl-[acyl-carrier protein] + Coenzyme A  (cytosol)

3. beta-ketoacyl-ACP synthase (2), EC 2.3.1.180
   H+ + Malonyl-[acyl-carrier protein] + Acetyl-CoA => CO2 + Acetoacetyl-ACP + Coenzyme A  (cytosol)

Subsystem: Membrane Lipid Metabolism